Citric Acid Cycle in an organism or community that the file does not name
Subsystem of iEco1712_pan (laurashub/BMI206IndividualProject), a genome-scale metabolic model of an organism or community that the file does not name. It holds 14 reactions and 37 genes.

- 2-Demethylmenaquinol 8 + Fumarate -> 2-Demethylmenaquinone 8 + Succinate in the cytosol. fumarate reductase (EC 1.3.99.1), encoded by ABE351b and ABE351e and ABE3522 and ABE3524.
- ATP + CoA + Succinate <-> ADP + Phosphate + Succinyl-CoA in the cytosol. succinyl-CoA synthetase (ADP-forming) (EC 6.2.1.5), encoded by ABE9b3 and ABE9b5.
- Fumarate + H2O <-> L-Malate in the cytosol. fumarase (EC 4.2.1.2), encoded by (ABE1510) or (ABE34bd) or (ABE1504).
- L-Malate + NAD+ <-> H+ + NADH + Oxaloacetate in the cytosol. malate dehydrogenase (EC 1.1.1.37), encoded by ABE2975.
- Acetyl-CoA + H2O + Oxaloacetate -> Citrate + CoA + H+ in the cytosol. citrate synthase, encoded by ABE993.
- Citrate <-> cis-Aconitate + H2O in the cytosol. aconitase (half-reaction A, Citrate hydro-lyase) (EC 4.2.1.3), encoded by (ABE10bb) or (ABE19b).
- cis-Aconitate + H2O <-> Isocitrate in the cytosol. aconitase (half-reaction B, Isocitrate hydro-lyase) (EC 4.2.1.3), encoded by (ABE19b) or (ABE10bb).
- Isocitrate + NADP+ <-> 2-Oxoglutarate + CO2 + NADPH in the cytosol. isocitrate dehydrogenase (NADP) (EC 1.1.1.42), encoded by ABEeef.
- 2-Oxoglutarate + CoA + NAD+ -> CO2 + NADH + Succinyl-CoA in the cytosol. 2-Oxogluterate dehydrogenase, encoded by ABE194 and ABE9ae and ABE9b0.
- Citrate -> Acetate + Oxaloacetate in the cytosol. Citrate lyase (EC 4.1.3.6), encoded by ABE844 and ABE847 and ABE84a and ABE84c.
- L-Malate + Ubiquinone-8 -> Oxaloacetate + Ubiquinol-8 in the cytosol. Malate dehydrogenase (ubiquinone 8 as acceptor) (EC 1.1.99.16), encoded by ABE1c84.
- L-Malate + Menaquinone 8 -> Menaquinol 8 + Oxaloacetate in the cytosol. Malate dehydrogenase (menaquinone 8 as acceptor) (EC 1.1.99.16), encoded by ABE1c84.
- Fumarate + Menaquinol 8 -> Menaquinone 8 + Succinate in the cytosol. fumarate reductase (EC 1.3.99.1), encoded by ABE351b and ABE351e and ABE3522 and ABE3524.
- 3 H+ + 3 NADPH + tellurite -> 3 H2O + 3 NADP+ + 2 O2 + tellurium in the cytosol. tellurite reduction, encoded by (ABH6927 and ABH6929 and ABH692a and ABH692c and ABH6933 and ABH69e8 and ABH69e9 and ABH69eb) or (ABH6ac6 and ABH6ac7 and ABH6ac8 and ABH6ac9 and ABH6b5f and ABH6b60 and ABH6b61).